A KEGG organism pathway
Organism: Ralstonia pickettii DTP0602 (Prokaryotes > Bacteria > Betaproteobacteria > Ralstonia) (part 4 of 4)
Genes are placed on KEGG's reference pathway by orthology. The organism may not use every step.

Further reactions:
* 2-Chloroethanol <=> Chloroacetaldehyde. 2-Chloroethanol + 2 Ferricytochrome c <=> Chloroacetaldehyde + 2 Ferrocytochrome c + 2 H+ (R05285, EC 1.1.2.8). Catalysed by alcohol dehydrogenase (cytochrome c): N234_08060, N234_11945.
* Chloroacetaldehyde <=> Chloroacetic acid. Chloroacetaldehyde + NAD+ + H2O <=> Chloroacetic acid + NADH + H+ (R05286, EC 1.2.1.3). Catalysed by aldehyde dehydrogenase (NAD+): N234_03770, N234_11175, N234_12630, N234_23300, N234_29465, N234_36370.
* Chloroacetic acid <=> Glycolate. Chloroacetic acid + H2O <=> Glycolate + Hydrochloric acid (R05287, EC 3.8.1.2, 3.8.1.3). Catalysed by 2-haloacid dehalogenase: N234_12625, N234_12965, N234_36850; haloacetate dehalogenase: N234_00775, N234_01185.
* 4-Methylmuconolactone <=> 3-Methyl-cis,cis-hexadienedioate (R05300, EC 5.5.1.1). Catalysed by muconate cycloisomerase: N234_27855.
* trans-1,3-Dichloropropene <=> trans-3-Chloro-2-propene-1-ol. trans-1,3-Dichloropropene + H2O <=> trans-3-Chloro-2-propene-1-ol + Hydrochloric acid (R05367, EC 3.8.1.5). Catalysed by haloalkane dehalogenase: N234_21575.
* trans-3-Chloro-2-propene-1-ol <=> trans-3-Chloroallyl aldehyde. trans-3-Chloro-2-propene-1-ol + NAD+ <=> trans-3-Chloroallyl aldehyde + NADH + H+ (R05233, EC 1.1.1.1). Catalysed by S-(hydroxymethyl)glutathione dehydrogenase / alcohol dehydrogenase: N234_09210, N234_25585, N234_27135, N234_33850; alcohol dehydrogenase, propanol-preferring: N234_08475, N234_31415.
* trans-3-Chloroallyl aldehyde <=> trans-3-Chloroacrylic acid. trans-3-Chloroallyl aldehyde + H2O <=> trans-3-Chloroacrylic acid + 2 H+ (R05237, EC 1.2.1.3). Catalysed by aldehyde dehydrogenase (NAD+): N234_03770, N234_11175, N234_12630, N234_23300, N234_29465, N234_36370.
* cis-1,3-Dichloropropene <=> cis-3-Chloro-2-propene-1-ol. cis-1,3-Dichloropropene + H2O <=> cis-3-Chloro-2-propene-1-ol + Hydrochloric acid (R05368, EC 3.8.1.5). Catalysed by haloalkane dehalogenase: N234_21575.
* cis-3-Chloro-2-propene-1-ol <=> cis-3-Chloroallyl aldehyde. cis-3-Chloro-2-propene-1-ol + NAD+ <=> cis-3-Chloroallyl aldehyde + NADH + H+ (R05234, EC 1.1.1.1). Catalysed by S-(hydroxymethyl)glutathione dehydrogenase / alcohol dehydrogenase: N234_09210, N234_25585, N234_27135, N234_33850; alcohol dehydrogenase, propanol-preferring: N234_08475, N234_31415.
* cis-3-Chloroallyl aldehyde <=> cis-3-Chloroacrylic acid. cis-3-Chloroallyl aldehyde + H2O <=> cis-3-Chloroacrylic acid + 2 H+ (R05238, EC 1.2.1.3). Catalysed by aldehyde dehydrogenase (NAD+): N234_03770, N234_11175, N234_12630, N234_23300, N234_29465, N234_36370.
* 1,3,4,6-Tetrachloro-1,4-cyclohexadiene <=> 2,4,5-Trichloro-2,5-cyclohexadiene-1-ol. 1,3,4,6-Tetrachloro-1,4-cyclohexadiene + H2O <=> 2,4,5-Trichloro-2,5-cyclohexadiene-1-ol + Hydrochloric acid (R05369, EC 3.8.1.5). Catalysed by haloalkane dehalogenase: N234_21575.
* 2,4,5-Trichloro-2,5-cyclohexadiene-1-ol <=> 2,5-Dichloro-2,5-cyclohexadiene-1,4-diol. 2,4,5-Trichloro-2,5-cyclohexadiene-1-ol + H2O <=> 2,5-Dichloro-2,5-cyclohexadiene-1,4-diol + Hydrochloric acid (R05370, EC 3.8.1.5). Catalysed by haloalkane dehalogenase: N234_21575.
* 2,5-Dichlorohydroquinone <=> 5-Chloro-2-hydroxy-p-benzoquinone. 2,5-Dichlorohydroquinone + FADH2 + Oxygen <=> 5-Chloro-2-hydroxy-p-benzoquinone + FAD + H2O + Cl- (R05446, EC 1.14.14.-). Catalysed by flavin reductase: N234_22410.
* Nitrobenzene <=> Nitrosobenzene. Nitrobenzene + NADPH + H+ <=> Nitrosobenzene + NADP+ + H2O (R05401, EC 1.7.1.16). Catalysed by nitrobenzene nitroreductase: N234_22330.
* Nitrosobenzene <=> Hydroxylaminobenzene. Nitrosobenzene + NADPH + H+ <=> Hydroxylaminobenzene + NADP+ (R05400, EC 1.7.1.16). Catalysed by nitrobenzene nitroreductase: N234_22330.
* 2,4,5-Trichlorophenol <=> 2,5-Dichloro-p-benzoquinone. 2,4,5-Trichlorophenol + FADH2 + Oxygen <=> 2,5-Dichloro-p-benzoquinone + FAD + H2O + Cl- (R05447, EC 1.14.14.-). Catalysed by flavin reductase: N234_22410.
* Fluorene <=> Fluoren-9-ol. Fluorene + Oxygen + NADH + H+ <=> Fluoren-9-ol + NAD+ + H2O (R05422, EC 1.14.12.12, 1.14.12.-). Catalysed by naphthalene 1,2-dioxygenase ferredoxin component: N234_28715; naphthalene 1,2-dioxygenase ferredoxin reductase component: N234_28700.
* Fluorene <=> (+)-(3S,4R)-cis-3,4-Dihydroxy-3,4-dihydrofluorene. Fluorene + Oxygen + NADH + H+ <=> (+)-(3S,4R)-cis-3,4-Dihydroxy-3,4-dihydrofluorene + NAD+ (R05423, EC 1.14.12.12). Catalysed by naphthalene 1,2-dioxygenase ferredoxin component: N234_28715; naphthalene 1,2-dioxygenase ferredoxin reductase component: N234_28700.
* Ethylbenzene <=> Styrene. Ethylbenzene <=> Styrene + 2 H+ (R05424, EC 1.14.12.12). Catalysed by naphthalene 1,2-dioxygenase ferredoxin component: N234_28715; naphthalene 1,2-dioxygenase ferredoxin reductase component: N234_28700.
* 3-Vinylcatechol <=> 2-Hydroxy-6-oxoocta-2,4,7-trienoate. 3-Vinylcatechol + Oxygen <=> 2-Hydroxy-6-oxoocta-2,4,7-trienoate (R05404, EC 1.13.11.2). Catalysed by catechol 2,3-dioxygenase: N234_08140.
* Ethylbenzene <=> (S)-1-Phenylethanol. Ethylbenzene + Oxygen + NADH + H+ <=> (S)-1-Phenylethanol + NAD+ + H2O (R05425, EC 1.14.12.12). Catalysed by naphthalene 1,2-dioxygenase ferredoxin component: N234_28715; naphthalene 1,2-dioxygenase ferredoxin reductase component: N234_28700.
* Acetophenone <=> 2-Hydroxyacetophenone. 2 Acetophenone + Oxygen <=> 2 2-Hydroxyacetophenone (R05427, EC 1.14.12.12). Catalysed by naphthalene 1,2-dioxygenase ferredoxin component: N234_28715; naphthalene 1,2-dioxygenase ferredoxin reductase component: N234_28700.
* Benzoylacetyl-CoA <=> Benzoyl-CoA. Benzoylacetyl-CoA + CoA <=> Benzoyl-CoA + Acetyl-CoA (R05506, EC 2.3.1.16). Catalysed by acetyl-CoA acyltransferase: N234_07620, N234_24635, N234_02240, N234_10955.
* (S)-1-Phenylethanol <=> Acetophenone. (S)-1-Phenylethanol + Oxygen + NADH + H+ <=> Acetophenone + NAD+ + 2 H2O (R05426, EC 1.14.12.12). Catalysed by naphthalene 1,2-dioxygenase ferredoxin component: N234_28715; naphthalene 1,2-dioxygenase ferredoxin reductase component: N234_28700.
* 3-(2,3-Dihydroxyphenyl)propanoate <=> 2-Hydroxy-6-oxonona-2,4-diene-1,9-dioate. 3-(2,3-Dihydroxyphenyl)propanoate + Oxygen <=> 2-Hydroxy-6-oxonona-2,4-diene-1,9-dioate (R04376, EC 1.13.11.16). Catalysed by 2,3-dihydroxyphenylpropionate 1,2-dioxygenase: mhpB, N234_36990.
* 3-(3-Hydroxyphenyl)propanoic acid <=> 3-(2,3-Dihydroxyphenyl)propanoate. 3-(3-Hydroxyphenyl)propanoic acid + Oxygen + NADH + H+ <=> 3-(2,3-Dihydroxyphenyl)propanoate + H2O + NAD+ (R06786, EC 1.14.13.127). Catalysed by 3-(3-hydroxy-phenyl)propionate hydroxylase: N234_23045, N234_29540, N234_30015, N234_30845, N234_34290.
* Phenylpropanoate <=> cis-3-(Carboxy-ethyl)-3,5-cyclo-hexadiene-1,2-diol. Phenylpropanoate + Oxygen + NADH + H+ <=> cis-3-(Carboxy-ethyl)-3,5-cyclo-hexadiene-1,2-diol + NAD+ (R06782, EC 1.14.12.19). Catalysed by 3-phenylpropionate/trans-cinnamate dioxygenase ferredoxin reductase component: N234_12820, N234_24835; 3-phenylpropionate/trans-cinnamate dioxygenase ferredoxin component: N234_24840, N234_30475.
* Ethylbenzene <=> cis-1,2-Dihydro-3-ethylcatechol. Ethylbenzene + Oxygen + NADH + H+ <=> cis-1,2-Dihydro-3-ethylcatechol + NAD+ (R05440, EC 1.14.12.-). Catalysed by ethylbenzene dioxygenase subunit alpha: N234_29195; ethylbenzene dioxygenase subunit beta: N234_29190.
* 2,4,6-Trichlorophenol <=> 2,6-Dichloro-p-benzoquinone. 2,4,6-Trichlorophenol + FADH2 + Oxygen <=> 2,6-Dichloro-p-benzoquinone + FAD + H2O + Cl- (R05449, EC 1.14.14.173). Catalysed by flavin reductase: N234_22410; 3,5,6-trichloropyridin-2-ol/2,4,6-trichlorophenol monooxygenase: N234_22415.
* 4-Chlorocatechol <=> 3-Chloro-cis,cis-muconate. 4-Chlorocatechol + Oxygen <=> 3-Chloro-cis,cis-muconate (R04258, EC 1.13.11.1). Catalysed by catechol 1,2-dioxygenase: N234_37290.
* 4-Chlorocatechol <=> 5-Chloro-2-hydroxymuconic semialdehyde. 4-Chlorocatechol + Oxygen <=> 5-Chloro-2-hydroxymuconic semialdehyde (R05406, EC 1.13.11.2). Catalysed by catechol 2,3-dioxygenase: N234_08140.
* Lactoyl-CoA <=> (S)-Lactate. Lactoyl-CoA + Acetate <=> (S)-Lactate + Acetyl-CoA (R05508, EC 2.8.3.1). Catalysed by propionate CoA-transferase: N234_10255, N234_15365, N234_25715.
* cis-2-Chloro-4-carboxymethylenebut-2-en-1,4-olide <=> 2-Chloromaleylacetate. cis-2-Chloro-4-carboxymethylenebut-2-en-1,4-olide + H2O <=> 2-Chloromaleylacetate (R05511, EC 3.1.1.45). Catalysed by carboxymethylenebutenolidase: N234_10340, N234_15505, N234_19535, N234_21820.
* trans-4-Carboxymethylenebut-2-en-4-olide <=> 2-Maleylacetate. trans-4-Carboxymethylenebut-2-en-4-olide + H2O <=> 2-Maleylacetate (R06838, EC 3.1.1.45). Catalysed by carboxymethylenebutenolidase: N234_10340, N234_15505, N234_19535, N234_21820.
* D-Mannonate <=> 2-Dehydro-3-deoxy-D-gluconate. D-Mannonate <=> 2-Dehydro-3-deoxy-D-gluconate + H2O (R05606, EC 4.2.1.8). Catalysed by mannonate dehydratase: N234_35380.
* Ferulate <=> Feruloyl-CoA. Ferulate + CoA + ATP <=> Feruloyl-CoA + Products of ATP breakdown (R05744, EC 6.2.1.34). Catalysed by trans-feruloyl-CoA synthase: N234_06405, N234_29165.
* Limonene-1,2-epoxide <=> Limonene-1,2-diol. Limonene-1,2-epoxide + H2O <=> Limonene-1,2-diol (R05784, EC 3.3.2.8). Catalysed by limonene-1,2-epoxide hydrolase: N234_09255.
* 2,5-Dichloro-carboxymethylenebut-2-en-4-olide <=> 2,5-Dichloro-4-oxohex-2-enedioate. 2,5-Dichloro-carboxymethylenebut-2-en-4-olide + H2O <=> 2,5-Dichloro-4-oxohex-2-enedioate (R06835, EC 3.1.1.45). Catalysed by carboxymethylenebutenolidase: N234_10340, N234_15505, N234_19535, N234_21820.
* 2,5-Dichloro-4-oxohex-2-enedioate <=> 2-Chloro-3-oxoadipate. 2,5-Dichloro-4-oxohex-2-enedioate + 2 NADH + 2 H+ <=> 2-Chloro-3-oxoadipate + Hydrochloric acid + 2 NAD+ (R06848, EC 1.3.1.32). Catalysed by maleylacetate reductase: N234_10865, N234_22320, N234_23165, N234_25035.
* 4-Hydroxyphenacyl alcohol <=> 4-Hydroxybenzoate. 4-Hydroxyphenacyl alcohol + Oxygen <=> 4-Hydroxybenzoate + Formate (R01305, EC 1.13.11.41). Catalysed by 2,4'-dihydroxyacetophenone dioxygenase: N234_25080.
* 1-Methylnaphthalene <=> cis-1,2-Dihydroxy-1,2-dihydro-8-methylnaphthalene. 1-Methylnaphthalene + Oxygen + NADH + H+ <=> cis-1,2-Dihydroxy-1,2-dihydro-8-methylnaphthalene + NAD+ (R06909, EC 1.14.12.12). Catalysed by naphthalene 1,2-dioxygenase ferredoxin component: N234_28715; naphthalene 1,2-dioxygenase ferredoxin reductase component: N234_28700.
* 1-Hydroxymethylnaphthalene <=> 1-Naphthaldehyde. 1-Hydroxymethylnaphthalene + NAD+ <=> 1-Naphthaldehyde + NADH + H+ (R06917, EC 1.1.1.1). Catalysed by S-(hydroxymethyl)glutathione dehydrogenase / alcohol dehydrogenase: N234_09210, N234_25585, N234_27135, N234_33850; alcohol dehydrogenase, propanol-preferring: N234_08475, N234_31415.
* (2-Naphthyl)methanol <=> 2-Naphthaldehyde. (2-Naphthyl)methanol + NAD+ <=> 2-Naphthaldehyde + NADH + H+ (R06927, EC 1.1.1.1). Catalysed by S-(hydroxymethyl)glutathione dehydrogenase / alcohol dehydrogenase: N234_09210, N234_25585, N234_27135, N234_33850; alcohol dehydrogenase, propanol-preferring: N234_08475, N234_31415.
* (2-Naphthyl)methanol <=> cis-1,2-Dihydroxy-1,2-dihydro-7-hydroxymethylnaphthalene. (2-Naphthyl)methanol + Oxygen + NADH + H+ <=> cis-1,2-Dihydroxy-1,2-dihydro-7-hydroxymethylnaphthalene + NAD+ (R06930, EC 1.14.12.12). Catalysed by naphthalene 1,2-dioxygenase ferredoxin component: N234_28715; naphthalene 1,2-dioxygenase ferredoxin reductase component: N234_28700.
* 2-Methylnaphthalene <=> cis-1,2-Dihydroxy-1,2-dihydro-7-methylnaphthalene. 2-Methylnaphthalene + Oxygen + NADH + H+ <=> cis-1,2-Dihydroxy-1,2-dihydro-7-methylnaphthalene + NAD+ (R06937, EC 1.14.12.12). Catalysed by naphthalene 1,2-dioxygenase ferredoxin component: N234_28715; naphthalene 1,2-dioxygenase ferredoxin reductase component: N234_28700.
* 2-Phenylacetamide <=> Phenylacetic acid. 2-Phenylacetamide + H2O <=> Phenylacetic acid + Ammonia (R02540, EC 3.5.1.4). Catalysed by amidase: N234_07380, N234_10860, N234_19030, N234_23990, N234_31040, N234_33045, N234_34760, N234_37335.
* Phenylacetonitrile <=> Phenylacetic acid. Phenylacetonitrile + 2 H2O <=> Phenylacetic acid + Ammonia (R07855, EC 3.5.5.1). Catalysed by nitrilase: N234_03085, N234_09732, N234_21500, N234_30720, N234_36065.
* (S)-Mandelate <=> alpha-Oxo-benzeneacetic acid. (S)-Mandelate + FMN <=> alpha-Oxo-benzeneacetic acid + Reduced FMN (R07664, EC 1.1.99.31). Catalysed by (S)-mandelate dehydrogenase: N234_37865.
* beta-1,2,3,4,5,6-Hexachlorocyclohexane <=> beta-2,3,4,5,6-Pentachlorocyclohexanol. beta-1,2,3,4,5,6-Hexachlorocyclohexane + H2O <=> beta-2,3,4,5,6-Pentachlorocyclohexanol + Hydrochloric acid (R07669, EC 3.8.1.5). Catalysed by haloalkane dehalogenase: N234_21575.
* beta-2,3,4,5,6-Pentachlorocyclohexanol <=> beta-2,3,5,6-Tetrachloro-1,4-cyclohexanediol. beta-2,3,4,5,6-Pentachlorocyclohexanol + H2O <=> beta-2,3,5,6-Tetrachloro-1,4-cyclohexanediol + Hydrochloric acid (R07670, EC 3.8.1.5). Catalysed by haloalkane dehalogenase: N234_21575.
* Anthracene <=> Anthracene-cis-1,2-dihydrodiol. Anthracene + Oxygen + NADH + H+ <=> Anthracene-cis-1,2-dihydrodiol + NAD+ (R07704, EC 1.14.12.12). Catalysed by naphthalene 1,2-dioxygenase ferredoxin component: N234_28715; naphthalene 1,2-dioxygenase ferredoxin reductase component: N234_28700.
* Nitrobenzene <=> Catechol. Nitrobenzene + Oxygen + NADH + H+ <=> Catechol + Nitrite + NAD+ (R07706, EC 1.14.12.23). Catalysed by naphthalene 1,2-dioxygenase ferredoxin component: N234_28715; naphthalene 1,2-dioxygenase ferredoxin reductase component: N234_28700.
* Thiobenzamide <=> Thiobenzamide S-oxide. Thiobenzamide + Oxygen + NADPH + H+ <=> Thiobenzamide S-oxide + NADP+ + H2O (R07836, EC 1.14.13.-). Catalysed by monooxygenase: N234_10370.
* Thiobenzamide S-oxide <=> Thiobenzamide S,S-dioxide. Thiobenzamide S-oxide + NADPH + H+ + Oxygen <=> Thiobenzamide S,S-dioxide + NADP+ + H2O (R07837, EC 1.14.13.-). Catalysed by monooxygenase: N234_10370.
* Benzonitrile <=> Benzoate. Benzonitrile + 2 H2O <=> Benzoate + Ammonia (R05591, EC 3.5.5.1). Catalysed by nitrilase: N234_03085, N234_09732, N234_21500, N234_30720, N234_36065.
* Benzamide <=> Benzoate. Benzamide + H2O <=> Benzoate + Ammonia (R05590, EC 3.5.1.4). Catalysed by amidase: N234_07380, N234_10860, N234_19030, N234_23990, N234_31040, N234_33045, N234_34760, N234_37335.
* Trinitrotoluene <=> 4-Hydroxylamino-2,6-dinitrotoluene. Trinitrotoluene + 2 NADPH + 2 H+ <=> 4-Hydroxylamino-2,6-dinitrotoluene + 2 NADP+ + H2O (R08014, EC 1.-.-.-). Catalysed by N-ethylmaleimide reductase: N234_12130, N234_12895, N234_37350.
* Trinitrotoluene <=> 4-Hydroxylamino-2,6-dinitrotoluene. Trinitrotoluene + 2 NADH + 2 H+ <=> 4-Hydroxylamino-2,6-dinitrotoluene + 2 NAD+ + H2O (R08017, EC 1.-.-.-). Catalysed by N-ethylmaleimide reductase: N234_12130, N234_12895, N234_37350.
* Trinitrotoluene <=> 2-Hydroxylamino-4,6-dinitrotoluene. Trinitrotoluene + 2 NADH + 2 H+ <=> 2-Hydroxylamino-4,6-dinitrotoluene + 2 NAD+ + H2O (R08042, EC 1.-.-.-). Catalysed by N-ethylmaleimide reductase: N234_12130, N234_12895, N234_37350.
* Links (R)-(+)-Citronellal and Citronellate. (R)-(+)-Citronellal + NAD+ + H2O <=> Citronellate + NADH + H+ (R08087, EC 1.2.1.-). Catalysed by citronellol/citronellal dehydrogenase: N234_33870.
* Citronellyl-CoA <=> Geranoyl-CoA. Citronellyl-CoA + Acceptor <=> Geranoyl-CoA + Reduced acceptor (R08089, EC 1.3.99.-). Catalysed by citronellyl-CoA dehydrogenase: N234_26490.
* Links (S)-(-)-Citronellal and Citronellate. (S)-(-)-Citronellal + NAD+ + H2O <=> Citronellate + NADH + H+ (R08096, EC 1.2.1.-). Catalysed by citronellol/citronellal dehydrogenase: N234_33870.
* 2-Fluorobenzoate <=> 2-Fluorocyclohexadiene-cis,cis-1,2-diol-1-carboxylate. 2-Fluorobenzoate + NADH + H+ + Oxygen <=> 2-Fluorocyclohexadiene-cis,cis-1,2-diol-1-carboxylate + NAD+ (R08100, EC 1.14.12.10). Catalysed by benzoate/toluate 1,2-dioxygenase subunit alpha: N234_37285; benzoate/toluate 1,2-dioxygenase subunit beta: N234_37280; benzoate/toluate 1,2-dioxygenase reductase component: N234_34770, N234_37275.
* 2-Fluorobenzoate <=> 6-Fluorocyclohexadiene-cis,cis-1,2-diol-1-carboxylate. 2-Fluorobenzoate + NADH + H+ + Oxygen <=> 6-Fluorocyclohexadiene-cis,cis-1,2-diol-1-carboxylate + NAD+ (R08101, EC 1.14.12.10). Catalysed by benzoate/toluate 1,2-dioxygenase subunit alpha: N234_37285; benzoate/toluate 1,2-dioxygenase subunit beta: N234_37280; benzoate/toluate 1,2-dioxygenase reductase component: N234_34770, N234_37275.
* 3-Fluorocatechol <=> 2-Fluoro-cis,cis-muconate. 3-Fluorocatechol + Oxygen <=> 2-Fluoro-cis,cis-muconate (R08114, EC 1.13.11.1). Catalysed by catechol 1,2-dioxygenase: N234_37290.
* 5-Fluoromuconolactone <=> 2-Maleylacetate. 5-Fluoromuconolactone + H2O <=> 2-Maleylacetate + Hydrofluoric acid (R08120, EC 3.1.1.45). Catalysed by carboxymethylenebutenolidase: N234_10340, N234_15505, N234_19535, N234_21820.
* 4-Fluorocatechol <=> 3-Fluoro-cis,cis-muconate. 4-Fluorocatechol + Oxygen <=> 3-Fluoro-cis,cis-muconate (R08115, EC 1.13.11.1). Catalysed by catechol 1,2-dioxygenase: N234_37290.
* 3-Fluoro-cis,cis-muconate <=> 4-Fluoromuconolactone (R08116, EC 5.5.1.1). Catalysed by muconate cycloisomerase: N234_27855.
* 4-Fluoromuconolactone <=> 2-Maleylacetate. 4-Fluoromuconolactone + H2O <=> 2-Maleylacetate + Hydrofluoric acid (R08121, EC 3.1.1.45). Catalysed by carboxymethylenebutenolidase: N234_10340, N234_15505, N234_19535, N234_21820.
* 3-Fluorobenzoate <=> 3-Fluorocyclohexadiene-cis,cis-1,2-diol-1-carboxylate. 3-Fluorobenzoate + NADH + Oxygen + H+ <=> 3-Fluorocyclohexadiene-cis,cis-1,2-diol-1-carboxylate + NAD+ (R08108, EC 1.14.12.10). Catalysed by benzoate/toluate 1,2-dioxygenase subunit alpha: N234_37285; benzoate/toluate 1,2-dioxygenase subunit beta: N234_37280; benzoate/toluate 1,2-dioxygenase reductase component: N234_34770, N234_37275.
* 3-Fluorocyclohexadiene-cis,cis-1,2-diol-1-carboxylate <=> 3-Fluorocatechol. 3-Fluorocyclohexadiene-cis,cis-1,2-diol-1-carboxylate + NAD+ <=> 3-Fluorocatechol + NADH + CO2 + H+ (R08111, EC 1.3.1.25). Catalysed by dihydroxycyclohexadiene carboxylate dehydrogenase: N234_27840, benD.
* 3-Fluorobenzoate <=> 5-Fluorocyclohexadiene-cis,cis-1,2-diol-1-carboxylate. 3-Fluorobenzoate + NADH + H+ + Oxygen <=> 5-Fluorocyclohexadiene-cis,cis-1,2-diol-1-carboxylate + NAD+ (R08109, EC 1.14.12.10). Catalysed by benzoate/toluate 1,2-dioxygenase subunit alpha: N234_37285; benzoate/toluate 1,2-dioxygenase subunit beta: N234_37280; benzoate/toluate 1,2-dioxygenase reductase component: N234_34770, N234_37275.
* 5-Fluorocyclohexadiene-cis,cis-1,2-diol-1-carboxylate <=> 4-Fluorocatechol. 5-Fluorocyclohexadiene-cis,cis-1,2-diol-1-carboxylate + NAD+ <=> 4-Fluorocatechol + NADH + CO2 + H+ (R08112, EC 1.3.1.25). Catalysed by dihydroxycyclohexadiene carboxylate dehydrogenase: N234_27840, benD.
* 4-Fluorobenzoate <=> 4-Fluorocyclohexadiene-cis,cis-1,2-diol-1-carboxylate. 4-Fluorobenzoate + NADH + H+ + Oxygen <=> 4-Fluorocyclohexadiene-cis,cis-1,2-diol-1-carboxylate + NAD+ (R08110, EC 1.14.12.10). Catalysed by benzoate/toluate 1,2-dioxygenase subunit alpha: N234_37285; benzoate/toluate 1,2-dioxygenase subunit beta: N234_37280; benzoate/toluate 1,2-dioxygenase reductase component: N234_34770, N234_37275.
* 4-Fluorocyclohexadiene-cis,cis-1,2-diol-1-carboxylate <=> 4-Fluorocatechol. 4-Fluorocyclohexadiene-cis,cis-1,2-diol-1-carboxylate + NAD+ <=> 4-Fluorocatechol + NADH + CO2 + H+ (R08113, EC 1.3.1.25). Catalysed by dihydroxycyclohexadiene carboxylate dehydrogenase: N234_27840, benD.
* L-Fucose <=> L-Fucono-1,5-lactone. L-Fucose + NAD+ <=> L-Fucono-1,5-lactone + NADH + H+ (R08926, EC 1.1.1.122). Catalysed by D-threo-aldose 1-dehydrogenase: N234_22665.
* Tetrachlorocatechol <=> Tetrachloro-cis,cis-muconate. Tetrachlorocatechol + Oxygen <=> Tetrachloro-cis,cis-muconate (R09134, EC 1.13.11.1). Catalysed by catechol 1,2-dioxygenase: N234_37290.
* 2,3,5-Trichlorodienelactone <=> 2,3,5-Trichloromaleylacetate. 2,3,5-Trichlorodienelactone + H2O <=> 2,3,5-Trichloromaleylacetate (R09136, EC 3.1.1.45). Catalysed by carboxymethylenebutenolidase: N234_10340, N234_15505, N234_19535, N234_21820.
* 2,3,5-Trichloromaleylacetate <=> 2,4-Dichloro-3-oxoadipate. 2,3,5-Trichloromaleylacetate + 2 NADH + 2 H+ <=> 2,4-Dichloro-3-oxoadipate + 2 NAD+ + Hydrochloric acid (R09137, EC 1.3.1.32). Catalysed by maleylacetate reductase: N234_10865, N234_22320, N234_23165, N234_25035.
* 2,3,5-Trichloromaleylacetate <=> 2,4-Dichloro-3-oxoadipate. 2,3,5-Trichloromaleylacetate + 2 NADPH + 2 H+ <=> 2,4-Dichloro-3-oxoadipate + 2 NADP+ + Hydrochloric acid (R09138, EC 1.3.1.32). Catalysed by maleylacetate reductase: N234_10865, N234_22320, N234_23165, N234_25035.
* Benzo[a]pyrene <=> Benzo[a]pyrene-cis-9,10-dihydrodiol. Benzo[a]pyrene + Oxygen + NADH + H+ <=> Benzo[a]pyrene-cis-9,10-dihydrodiol + NAD+ (R09159, EC 1.14.12.12). Catalysed by naphthalene 1,2-dioxygenase ferredoxin component: N234_28715; naphthalene 1,2-dioxygenase ferredoxin reductase component: N234_28700.
* 3-Chloro-2-methyldienelactone <=> 3-Chloro-2-methylmaleylacetate. 3-Chloro-2-methyldienelactone + H2O <=> 3-Chloro-2-methylmaleylacetate (R09220, EC 3.1.1.45). Catalysed by carboxymethylenebutenolidase: N234_10340, N234_15505, N234_19535, N234_21820.
* 2-Chloro-5-methyl-cis-dienelactone <=> 2-Chloro-5-methylmaleylacetate. 2-Chloro-5-methyl-cis-dienelactone + H2O <=> 2-Chloro-5-methylmaleylacetate (R09222, EC 3.1.1.45). Catalysed by carboxymethylenebutenolidase: N234_10340, N234_15505, N234_19535, N234_21820.
* 2-Chloro-5-methylmaleylacetate <=> 5-Methylmaleylacetate. 2-Chloro-5-methylmaleylacetate + NADH + H+ <=> 5-Methylmaleylacetate + NAD+ + Hydrochloric acid (R09223, EC 1.3.1.32). Catalysed by maleylacetate reductase: N234_10865, N234_22320, N234_23165, N234_25035.
* 5-Methylmaleylacetate <=> 2-Methyl-3-oxoadipate. 5-Methylmaleylacetate + NADH + H+ <=> 2-Methyl-3-oxoadipate + NAD+ (R09224, EC 1.3.1.32). Catalysed by maleylacetate reductase: N234_10865, N234_22320, N234_23165, N234_25035.
* 2,4-Dinitrotoluene <=> 4-Methyl-5-nitrocatechol. 2,4-Dinitrotoluene + NADH + Oxygen + H+ <=> 4-Methyl-5-nitrocatechol + NAD+ + Nitrite (R09233, EC 1.14.12.24). Catalysed by naphthalene 1,2-dioxygenase ferredoxin component: N234_28715; naphthalene 1,2-dioxygenase ferredoxin reductase component: N234_28700.
* 3-O-Methylgallate <=> 2-Pyrone-4,6-dicarboxylate. 3-O-Methylgallate + Oxygen <=> 2-Pyrone-4,6-dicarboxylate + Methanol (R04280, EC 1.13.11.8). Catalysed by protocatechuate 4,5-dioxygenase, beta chain: N234_29205.
* Gallate <=> (1E)-4-Oxobut-1-ene-1,2,4-tricarboxylate. Gallate + Oxygen <=> (1E)-4-Oxobut-1-ene-1,2,4-tricarboxylate (R09565, EC 1.13.11.8). Catalysed by protocatechuate 4,5-dioxygenase, beta chain: N234_29205.
* 3-O-Methylgallate <=> 4-Carboxy-2-hydroxy-6-methoxy-6-oxohexa-2,4-dienoate. 3-O-Methylgallate + Oxygen <=> 4-Carboxy-2-hydroxy-6-methoxy-6-oxohexa-2,4-dienoate (R09272, EC 1.13.11.8). Catalysed by protocatechuate 4,5-dioxygenase, beta chain: N234_29205.
* 3-Hydroxyaminophenol <=> Aminohydroquinone (R06988, EC 5.4.4.3). Catalysed by 3-(hydroxyamino)phenol mutase: glnA (N234_13535).
* 3-Hydroxyaminophenol <=> 4-Aminocatechol (R09284, EC 5.4.4.3). Catalysed by 3-(hydroxyamino)phenol mutase: glnA.
* (4S)-Limonene-1,2-epoxide <=> (1R,2R,4S)-Limonene-1,2-diol. (4S)-Limonene-1,2-epoxide + H2O <=> (1R,2R,4S)-Limonene-1,2-diol (R09387, EC 3.3.2.8). Catalysed by limonene-1,2-epoxide hydrolase: N234_09255.
* 3,4-Didehydroadipyl-CoA semialdehyde <=> 3,4-Didehydroadipyl-CoA. 3,4-Didehydroadipyl-CoA semialdehyde + NADP+ + H2O <=> 3,4-Didehydroadipyl-CoA + NADPH + H+ (R09554, EC 1.2.1.77). Catalysed by 3,4-dehydroadipyl-CoA semialdehyde dehydrogenase: N234_31300.
* Epiandrosterone <=> 5alpha-Androstane-3,17-dione. Epiandrosterone + NAD+ <=> 5alpha-Androstane-3,17-dione + NADH + H+ (R09956, EC 1.1.1.51). Catalysed by 3(or 17)beta-hydroxysteroid dehydrogenase: N234_25135.
* Dehydroepiandrosterone <=> 5-Androstene-3,17-dione. Dehydroepiandrosterone + NAD+ <=> 5-Androstene-3,17-dione + NADH + H+ (R09957, EC 1.1.1.51). Catalysed by 3(or 17)beta-hydroxysteroid dehydrogenase: N234_25135.
* Links beta-Citronellol and (R)-(+)-Citronellal. beta-Citronellol + NAD+ <=> (R)-(+)-Citronellal + NADH + H+ (R10125, EC 1.1.1.-). Catalysed by citronellol/citronellal dehydrogenase: N234_33870.
* Links (-)-Citronellol and (S)-(-)-Citronellal. (-)-Citronellol + NAD+ <=> (S)-(-)-Citronellal + NADH + H+ (R10126, EC 1.1.1.-). Catalysed by citronellol/citronellal dehydrogenase: N234_33870.
* Methanesulfonic acid <=> Sulfite. Methanesulfonic acid + Reduced FMN + Oxygen <=> FMN + Sulfite + H2O + Formaldehyde (R10206, EC 1.14.14.34, 1.14.14.5). Catalysed by FMN reductase: N234_13075; alkanesulfonate monooxygenase: N234_13065, N234_30910.
* 2-Furoate <=> 2-Furoyl-CoA. ATP + 2-Furoate + CoA <=> AMP + Diphosphate + 2-Furoyl-CoA (R02986, EC 6.2.1.31). Catalysed by 2-furoate---CoA ligase: N234_37075.
* 2-Furoyl-CoA <=> S-(5-Hydroxy-2-furoyl)-CoA. 2-Furoyl-CoA + Acceptor + H2O <=> S-(5-Hydroxy-2-furoyl)-CoA + Reduced acceptor (R02987, EC 1.3.99.8). Catalysed by 2-furoyl-CoA dehydrogenase large subunit: N234_37060; 2-furoyl-CoA dehydrogenase FAD binding subunit: N234_37065; 2-furoyl-CoA dehydrogenase 2Fe-2S iron sulfur subunit: N234_37070.
* 2-Oxoglutaryl-CoA <=> 2-Oxoglutarate. 2-Oxoglutaryl-CoA + H2O <=> 2-Oxoglutarate + CoA (R10210). Catalysed by 2-oxoglutaroyl-CoA hydrolase: N234_37080.
* Oxamate <=> Ammonia + Oxalate. Oxamate + H2O <=> Oxalate + Ammonia (R11617, EC 3.5.1.126). Catalysed by oxamate amidohydrolase: N234_05830, N234_36970.
* 3,24-Dioxocholest-4-en-26-oyl-CoA <=> 3-Oxochol-4-en-24-oyl-CoA. 3,24-Dioxocholest-4-en-26-oyl-CoA + CoA <=> 3-Oxochol-4-en-24-oyl-CoA + Propanoyl-CoA (R13467, EC 2.3.1.16). Catalysed by acetyl-CoA acyltransferase: N234_07620, N234_24635, N234_02240, N234_10955.
* 3,22-Dioxochol-4-en-24-oyl-CoA <=> 3-Oxopregnene-20-carboxyl-CoA. 3,22-Dioxochol-4-en-24-oyl-CoA + CoA <=> 3-Oxopregnene-20-carboxyl-CoA + Acetyl-CoA (R13471, EC 2.3.1.16). Catalysed by acetyl-CoA acyltransferase: N234_07620, N234_24635, N234_02240, N234_10955.
* (2E)-3-[(3aS,4S,5R,7aS)-5-Hydroxy-7a-methyl-1-oxooctahydro-1H-inden-4-yl]prop-2-enoyl-CoA <=> 3-[(3aS,4S,5R,7aS)-5-Hydroxy-7a-methyl-1-oxooctahydro-1H-inden-4-yl]-3-hydroxypropanoyl-CoA. (2E)-3-[(3aS,4S,5R,7aS)-5-Hydroxy-7a-methyl-1-oxooctahydro-1H-inden-4-yl]prop-2-enoyl-CoA + H2O <=> 3-[(3aS,4S,5R,7aS)-5-Hydroxy-7a-methyl-1-oxooctahydro-1H-inden-4-yl]-3-hydroxypropanoyl-CoA (R13477, EC 4.2.1.-). Catalysed by enoyl-CoA hydratase: N234_05030.
* 3-[(3aS,4S,5R,7aS)-5-Hydroxy-7a-methyl-1-oxooctahydro-1H-inden-4-yl]-3-oxopropanoyl-CoA <=> (3aS,4S,5R,7aS)-5-Hydroxy-7a-methyl-1-oxooctahydro-1H-indene-4-carboxyl-CoA + Acetyl-CoA. 3-[(3aS,4S,5R,7aS)-5-Hydroxy-7a-methyl-1-oxooctahydro-1H-inden-4-yl]-3-oxopropanoyl-CoA + CoA <=> (3aS,4S,5R,7aS)-5-Hydroxy-7a-methyl-1-oxooctahydro-1H-indene-4-carboxyl-CoA + Acetyl-CoA (R13479, EC 2.3.1.16). Catalysed by acetyl-CoA acyltransferase: N234_07620, N234_24635, N234_02240, N234_10955.
* 9-Carboxy-6-methyl-3,7-dioxononanoyl-CoA <=> 7-Carboxy-4-methyl-5-oxoheptanoyl-CoA. 9-Carboxy-6-methyl-3,7-dioxononanoyl-CoA + CoA <=> 7-Carboxy-4-methyl-5-oxoheptanoyl-CoA + Acetyl-CoA (R13483, EC 2.3.1.16). Catalysed by acetyl-CoA acyltransferase: N234_07620, N234_24635, N234_02240, N234_10955.

Other genes on the map:
* N234_02590: alpha-methylacyl-CoA racemase [K01796; EC 5.1.99.4]
* N234_06060: alpha-methylacyl-CoA racemase [K01796; EC 5.1.99.4]
* N234_06430: alpha-methylacyl-CoA racemase [K01796; EC 5.1.99.4]
* N234_09620: alpha-methylacyl-CoA racemase [K01796; EC 5.1.99.4]
* N234_28070: alpha-methylacyl-CoA racemase [K01796; EC 5.1.99.4]
* N234_28125: alpha-methylacyl-CoA racemase [K01796; EC 5.1.99.4]
* N234_35770: alpha-methylacyl-CoA racemase [K01796; EC 5.1.99.4]
* N234_05490: (2Fe-2S) ferredoxin [K04755]
* N234_12825: hypothetical protein [K04755]
* N234_37260: hypothetical protein [K27848; EC 2.3.1.318]
* N234_07350: 3-hydroxyl acyl-CoA dehydrogenase [K28225; EC 1.1.-.-]

The pathway described above: Microbial metabolism in diverse environments - Ralstonia pickettii DTP0602
KEGG pathway rpj01120

Modules complete in this genome:
* Pentose phosphate pathway, non-oxidative phase, fructose-6P => ribose-5P (M00007)
* Entner-Doudoroff pathway, glucose-6P => glyceraldehyde-3P + pyruvate (M00008)
* Trans-cinnamate degradation, trans-cinnamate => acetyl-CoA (M00545)
* Benzene degradation, benzene => catechol (M00548)
* Dissimilatory nitrate reduction, nitrate => ammonia (M00530)
* Benzoate degradation, benzoate => catechol / methylbenzoate => methylcatechol (M00551)
* Sulfur oxidation, SOX system, thiosulfate => sulfate (M00595)
* Nicotinate degradation, nicotinate => fumarate (M00622)
* Catechol ortho-cleavage, catechol => 3-oxoadipate (M00568)
* Catechol meta-cleavage, catechol => acetyl-CoA / 4-methylcatechol => propanoyl-CoA (M00569)
* Phosphate acetyltransferase-acetate kinase pathway, acetyl-CoA => acetate (M00579)
* CAM (Crassulacean acid metabolism), dark (M00168)
* Salicylate degradation, salicylate => gentisate (M00638)
* Reductive pentose phosphate cycle (Calvin cycle) (M00165)
* Sulfide oxidation, sulfide => sulfur (M00985)
* Methylcitrate cycle (M00982)
